One subsystem of AGORA2 Escherichia coli B41, a genome-scale metabolic model of Escherichia coli B41, version 2.01: 15 reactions and 28 genes.

reaction | equation | compartment | EC | gene rule | PMID
ADP:alpha-D-aldose-1-phosphate adenylyltransferase | ADP + beta-L-Aldose 1-phosphate ⇌ ADP-aldose + phosphate | cytosol | - | WP_001090361.1 | -
Amide hydrolase | Amide + H2O ⇌ R total + Ammonium | cytosol | - | ECB41_RS02975 or WP_001298964.1 | -
cyclic 2,3-diphosphoglycerate synthase | 2,3-bisphosphonato-D-glycerate(5-) + ATP + H+ ⇌ ADP + Cyclic 2,3-bisphospho-D-glycerate + phosphate | cytosol | - | WP_001219242.1 or ECB41_RS11320 | -
D-Glyceraldehyde 3-phosphate phosphatase | L-arginine + Glyceraldehyde 3-phosphate ⇌ H+ + L-N2-(2-Carboxyethyl)arginine + phosphate | cytosol | - | WP_000357272.1 or ECB41_RS08660 | -
Carboxylic Acid Dissociation | CO2 + H2O ⇌ H+ + Bicarbonate | cytosol | 4.2.1.1 | ECB41_RS00110 or ECB41_RS05345 or WP_000658652.1 or WP_000651599.1 | -
Peptidylproline Cis-Trans-Isomerase | Peptidylproline-(Omega=0) ⇌ Peptidylproline-(Omega=180) | cytosol | 5.2.1.8 | WP_000861334.1 | -
Aminoacyl-tRNA Aminoacylhydrolase | N-Substituted-Aminoacyl-tRNA + H2O → N-Substituted-Amino-Acid + tRNA | cytosol | 3.1.1.29 | ECB41_RS03640 | -
S-Adenosyl-L-Methionine:2- (3-Carboxy-3-Aminopropyl)-L-Histidine Methyltransferase | Peptide-2-[3-Carboxy-3-(Methylammonio)Propyl]-L-Histidine + S-Adenosyl-L-homocysteine + H+ ⇌ Peptide-2-(3-Carboxy-3-Aminopropyl)-L-Histidine + S-Adenosyl-L-methionine | cytosol | 2.1.1.98 | WP_000068701.1 | -
alcohol:NAD+ oxidoreductase | 2-Hydroxymethylnaphthalene + NAD+ ⇌ 2-Naphthaldehyde + H+ + NADH | cytosol | - | ECB41_RS05410 or ECB41_RS06700 or ECB41_RS19240 or WP_000741518.1 or ECB41_RS01425 or WP_001058802.1 or ECB41_RS17540 or ECB41_RS27425 | -
alcohol:NAD+ oxidoreductase | 1-Hydroxymethylnaphthalene + NAD+ ⇌ 1-Naphthaldehyde + H+ + NADH | cytosol | - | ECB41_RS05410 or ECB41_RS06700 or ECB41_RS19240 or WP_000741518.1 or ECB41_RS01425 or WP_001058802.1 or ECB41_RS17540 or ECB41_RS27425 | -
NAD+:peptide-diphthamide N-(ADP-D-ribosyl)transferase | NAD+ + Peptide diphthamide ⇌ H+ + Nicotinamide + Peptide N-(ADP-D-ribosyl)diphthamide | cytosol | - | ECB41_RS00805 or WP_000477828.1 | -
primary_alcohol:NAD+ oxidoreductase | Primary alcohol + NAD+ ⇌ Aldehyde + H+ + NADH | cytosol | - | ECB41_RS05410 or ECB41_RS06700 or ECB41_RS19240 or WP_000741518.1 or ECB41_RS01425 or ECB41_RS17540 or WP_001058802.1 or ECB41_RS27425 | -
[Acetyl-CoA carboxylase] phosphate phosphohydrolase | [Acetyl-CoA carboxylase] phosphate + H2O ⇌ [Acetyl-CoA carboxylase] + H+ + phosphate | cytosol | - | WP_000057871.1 or WP_000460411.1 | -
Peroxidase (Multiple Substrates) | Hydrogen peroxide + methanol → formaldehyde + 2 H2O | cytosol | 1.11.1.21, 1.11.1.6, 1.11.1.7 | (ECB41_RS03045 or ECB41_RS16180) or ECB41_RS03045 | -
Secondary_alcohol:NAD+ oxidoreductase | Secondary alcohol + NAD+ ⇌ H+ + Ketone + NADH | cytosol | - | ECB41_RS19240 or WP_000741518.1 or ECB41_RS05410 or ECB41_RS06700 or ECB41_RS27425 or ECB41_RS01425 or ECB41_RS17540 or WP_001058802.1 | -

Genes: WP_001090361.1, ECB41_RS02975, WP_001298964.1, WP_001219242.1, ECB41_RS11320, WP_000357272.1, ECB41_RS08660, ECB41_RS00110, ECB41_RS05345, WP_000658652.1, WP_000651599.1, WP_000861334.1, ECB41_RS03640, WP_000068701.1, ECB41_RS05410, ECB41_RS06700, ECB41_RS19240, WP_000741518.1, ECB41_RS01425, WP_001058802.1, ECB41_RS17540, ECB41_RS27425, ECB41_RS00805, WP_000477828.1, WP_000057871.1, WP_000460411.1, ECB41_RS03045, ECB41_RS16180

Subsystem: Miscellaneous